Alanine and aspartate metabolism in Enterococcus faecium UAA1280
Subsystem of AGORA2 Enterococcus faecium UAA1280, a genome-scale metabolic model of Enterococcus faecium UAA1280, version 2.01. It holds 6 reactions and 7 genes.

- L-alanine <-> D-alanine in the cytosol. Alanine Racemase (EC 5.1.1.1), encoded by 1158553.3.214.peg.
- 2 D-alanine + ATP -> ADP + D-Alanyl-D-alanine + H+ + phosphate in the cytosol. D-alanine--D-alanine ligase (EC 6.3.2.4), no gene assigned.
- N(omega)-(L-Arginino)succinate <-> L-arginine + Fumarate in the cytosol. Argininosuccinate Lyase (EC 4.3.2.1), encoded by 1158553.3.1708_25.peg.
- L-aspartate + ATP + L-glutamine + H2O -> AMP + L-asparagine + L-glutamate + H+ + Diphosphate in the cytosol. Asparagine Synthase (Glutamine-Hydrolysing) (EC 6.3.5.4), encoded by 1158553.3.1162_11.peg.
- L-asparagine + H2O -> L-aspartate + Ammonium in the cytosol. L-Asparagine Amidohydrolase / Cyanoamino Acid Metabolism / Nitrogen Metabolism Ec:3.5.1.1 Ec:3.5.1.38, encoded by 1158553.3.2624_15.peg.
- 2-Oxoglutarate + L-aspartate <-> L-glutamate + Oxaloacetate in the cytosol. Aspartate Transaminase (EC 2.6.1.1), encoded by 1158553.3.552.peg or 1158553.3.768.peg or 1158553.3.941.peg.

Genes: 1158553.3.214.peg, 1158553.3.1708_25.peg, 1158553.3.1162_11.peg, 1158553.3.552.peg, 1158553.3.768.peg, 1158553.3.941.peg, 1158553.3.2624_15.peg